One subsystem of new_model_v3 (LewisLabUCSD/celegans_reconciliation), a genome-scale metabolic model of an organism or community that the file does not name: 19 reactions and 14 genes.

reaction | equation | compartment | EC | gene rule | PMID
phosphatidylinositol N-acetylglucosaminyltransferase | UDP-N-acetyl-D-glucosamine + Phosphatidylinositol -> H+ + UDP + 6-(N-acetyl-D-glucosaminyl)-1-phosphatidyl-1D-myo-inositol | nucleus | 2.4.1.198 | T20D3.8 | -
phosphatidylinositol N-acetylglucosaminyltransferase | UDP-N-acetyl-D-glucosamine + Phosphatidylinositol -> H+ + UDP + 6-(N-acetyl-D-glucosaminyl)-1-phosphatidyl-1D-myo-inositol | mitochondrion | 2.4.1.198 | (D2085.6) or (F01G4.5) | -
phosphatidylinositol N-acetylglucosaminyltransferase | Phosphatidylinositol + UDP-N-acetyl-D-glucosamine -> H+ + UDP + 6-(N-acetyl-D-glucosaminyl)-1-phosphatidyl-1D-myo-inositol | cytosol | 2.4.1.198 | (D2085.6) or (F01G4.5) or (T20D3.8) | -
N-acetylglucosaminylphosphatidylinositol deacetylase | H2O + 6-(N-acetyl-D-glucosaminyl)-1-phosphatidyl-1D-myo-inositol -> H+ + Acetate + 6-(alpha-D-glucosaminyl)-1-phosphatidyl-1D-myo-inositol | cytosol | 3.5.1.89 | Y52B11C.1 | -
RXN909_58_c | Palmitoyl-CoA (n-C16:0CoA) + 6-(alpha-D-glucosaminyl)-1-phosphatidyl-1D-myo-inositol -> Coenzyme A + glucosaminyl-acylphosphatidylinositol | cytosol | 2.3.-.- | - | -
RXN909_67_c | Dolichyl phosphate D-mannose + glucosaminyl-acylphosphatidylinositol -> H+ + Dolichol phosphate + Mannosyl-glucosaminyl-acylphosphatidylinositiol | cytosol | - | B0491.1 | -
RXN909_78_c | Phosphatidylethanolamine + Mannosyl-glucosaminyl-acylphosphatidylinositiol -> emgacpail + 1,2-diacylglycerol | cytosol | - | Y54E10BR.1 | -
RXN909_154_c | gpi + 1,2-diacylglycerol -> Phosphatidylethanolamine + em2emgacpail | cytosol | - | - | -
RXN909_150_c | Dolichyl phosphate D-mannose + em2emgacpail -> H+ + Dolichol phosphate + ({[(mannosyl),(phosphoethanolaminyl)]-dimannosyl},{phosphoethanolaminyl})-mannosyl-glucosaminyl-acylphosphatidylinositol (M4B) | cytosol | - | - | -
M4CET3_c | Phosphatidylethanolamine + m3emgacpail -> ({[(mannosyl),(phosphoethanolaminyl)]-dimannosyl},{phosphoethanolaminyl})-mannosyl-glucosaminyl-acylphosphatidylinositol (M4B) + 1,2-diacylglycerol | cytosol | 2.7.8.1 | C27A12.9 | -
H3ET_c | Phosphatidylethanolamine + m2gacpail -> (mannosyl),(phosphoethanolaminyl)-mannosyl-glucosylaminyl-acylphosphatidylinositol (B) + 1,2-diacylglycerol | cytosol | - | Y54E10BR.1 | -
RXN909_80_c | Dolichyl phosphate D-mannose + (mannosyl),(phosphoethanolaminyl)-mannosyl-glucosylaminyl-acylphosphatidylinositol (B) -> H+ + Dolichol phosphate + m2emgacpail | cytosol | - | - | -
RXN909_113_c | Phosphatidylethanolamine + m2emgacpail -> em2emgacpail + 1,2-diacylglycerol | cytosol | 2.7.8.1 | C27A12.9 | -
H4ET3_c | Phosphatidylethanolamine + m3gacpail -> em3gacpail + 1,2-diacylglycerol | cytosol | 2.7.8.1 | (C27A12.9) or (Y54E10BR.1) | -
RXN909_79_c | Dolichyl phosphate D-mannose + emgacpail -> H+ + Dolichol phosphate + (mannosyl),(phosphoethanolaminyl)-mannosyl-glucosylaminyl-acylphosphatidylinositol (B) | cytosol | - | T09B4.1 | -
RXN909_323_c | Dolichyl phosphate D-mannose + Mannosyl-glucosaminyl-acylphosphatidylinositiol -> H+ + Dolichol phosphate + m2gacpail | cytosol | - | T09B4.1 | -
RXN909_266_c | Palmitoyl-CoA (n-C16:0CoA) + D-glucosaminylphosphatidylinositol -> Coenzyme A + glucosaminyl-acylphosphatidylinositol | cytosol | - | Y110A2AL.12 | -
RXN909_151_c | glycophosphatidylinositol (GPI)-anchored protein precursor + gpi -> Glycophosphatidylinositol (GPI) signal sequence (C-terminal peptide) + gpi_prot | cytosol | - | (F17C11.7) or (T14G10.7) or (F33D11.9) or (T22C1.3) or (T05E11.6) | -
RXN909_155_c | Glycophosphatidylinositol (GPI) signal sequence (C-terminal peptide) + M LPAREN em RPAREN 3gacpail prot hs r -> glycophosphatidylinositol (GPI)-anchored protein precursor + Mannosyl-3-(phosphoethanolaminyl-mannosyl)-glucosaminyl-acylphosphatidylinositol (M4A) | cytosol | - | (F17C11.7) or (T05E11.6) or (F33D11.9) or (T14G10.7) or (T22C1.3) | -

Genes: C27A12.9, F17C11.7, T14G10.7, F33D11.9, T22C1.3, T05E11.6, T09B4.1, Y54E10BR.1, T20D3.8, D2085.6, F01G4.5, B0491.1, Y52B11C.1, Y110A2AL.12

Subsystem: Phosphatidylinositol phosphate metabolism